AGORA2 Escherichia coli O32 H37 str P4: Fatty acid oxidation
Organism: Escherichia coli O32 H37 str P4
10 reactions and 8 genes.

- Acetyl-CoA + Butanoyl-CoA <-> 3-Oxohexanoyl-CoA + CoA in the cytosol. acetyl-CoA C-acyltransferase (butanoyl-CoA) (r) (EC 2.3.1.16), encoded by (UWO_RS16715 or UWO_RS05400 or UWO_RS17300) or (UWO_RS11010 or UWO_RS17300 or UWO_RS05400 or UWO_RS16715).
- Acetyl-CoA + Hexanoyl-CoA (n-C6:0CoA) <-> 3-Oxooctanoyl-CoA + CoA in the cytosol. acetyl-CoA C-acyltransferase (hexanoyl-CoA) (r) (EC 2.3.1.16), encoded by UWO_RS05400 or UWO_RS17300 or UWO_RS16715.
- Acetyl-CoA + Octanoyl-CoA (n-C8:0CoA) <-> 3-Oxodecanoyl-CoA + CoA in the cytosol. acetyl-CoA C-acyltransferase (octanoyl-CoA) (r) (EC 2.3.1.16), encoded by UWO_RS16715 or UWO_RS05400 or UWO_RS17300.
- Acetyl-CoA + Decanoyl-CoA (n-C10:0CoA) <-> 3-Oxododecanoyl-CoA + CoA in the cytosol. acetyl-CoA C-acyltransferase (decanoyl-CoA) (r) (EC 2.3.1.16), encoded by UWO_RS16715 or UWO_RS05400 or UWO_RS17300.
- Acetyl-CoA + Dodecanoyl-CoA (n-C12:0CoA) <-> 3-Oxotetradecanoyl-CoA + CoA in the cytosol. acetyl-CoA C-acyltransferase (dodecanoyl-CoA) (r) (EC 2.3.1.16), encoded by UWO_RS16715 or UWO_RS17300 or UWO_RS05400.
- Acetyl-CoA + Tetradecanoyl-CoA (n-C14:0CoA) <-> 3-oxopalmitoyl-CoA(4-) + CoA in the cytosol. acetyl-CoA C-acyltransferase (tetradecanoyl-CoA) (r) (EC 2.3.1.16), encoded by UWO_RS05400 or UWO_RS17300 or UWO_RS16715.
- acyl carrier protein + Acetyl-CoA <-> Acetyl-ACP + CoA in the cytosol. Acetyl Coenzyme A Acp Transacylase (EC 2.3.1.38), encoded by UWO_RS12485 and UWO_RS12465.
- gamma-butyrobetainyl-CoA + NAD+ <-> crotonobetainyl-CoA + H+ + NADH in the cytosol. Butyrobetainyl-CoA conversion to crotonobetainyl-CoA, no gene assigned.
- L-Carnitine + crotonobetainyl-CoA <-> L-Carnitinyl-CoA + crotonobetaine in the cytosol. crotonobetainyl-CoA: carnitine CoA transferase (EC 2.8.3.21), encoded by UWO_RS09360.
- acyl carrier protein + Malonyl-CoA <-> CoA + Malonyl-[acyl-carrier protein] in the cytosol. Malonyl Coenzyme A-Acp Transacylase (EC 2.3.1.85), encoded by UWO_RS12470.